One subsystem of KBase model GCF_000022065.1, a genome-scale metabolic model of Ruminiclostridium cellulolyticum H10: 15 reactions and 13 genes.
The model file names no subsystems; reactions are grouped by the subsystem or pathway that their identifiers have in BiGG, VMH, KEGG or MetaCyc, so a group may be only a fragment of its pathway.

1. L-Arginine iminohydrolase, EC 3.5.3.6
   H2O + L-Arginine => NH3 + Citrulline  (cytosol)
   Genes: CCEL_RS16970

2. N2-Acetyl-L-ornithine:2-oxoglutarate aminotransferase, EC 2.6.1.11
   2-Oxoglutarate + N-Acetylornithine <=> L-Glutamate + 2-Acetamido-5-oxopentanoate  (cytosol)
   Genes: CCEL_RS08140 and CCEL_RS14670

3. ATP:L-glutamate 5-phosphotransferase, EC 2.7.2.11
   ATP + L-Glutamate <=> ADP + L-Glutamyl 5-phosphate  (cytosol)
   Genes: CCEL_RS14470

4. L-glutamate-5-semialdehyde:NADP+ 5-oxidoreductase (phosphorylating), EC 1.2.1.41
   NADPH + H+ + L-Glutamyl 5-phosphate => NADP + Phosphate + L-Glutamate5-semialdehyde  (cytosol)
   Genes: CCEL_RS13120

5. L-glutamate 5-semialdehyde dehydratase (spontaneous)
   L-Glutamate5-semialdehyde => H2O + H+ + 1-Pyrroline-5-carboxylate  (cytosol)

6. L-Proline:NADP+ 5-oxidoreductase, EC 1.5.1.2
   NADP + L-Proline <=> NADPH + 2 H+ + 1-Pyrroline-5-carboxylate  (cytosol)
   Genes: CCEL_RS08855

7. L-Proline:NAD+ 5-oxidoreductase, EC 1.5.1.2
   NAD + L-Proline <=> NADH + 2 H+ + 1-Pyrroline-5-carboxylate  (cytosol)
   Genes: CCEL_RS08855

8. Acetyl-CoA:L-glutamate N-acetyltransferase, EC 2.3.1.1
   Acetyl-CoA + L-Glutamate => CoA + H+ + N-Acetyl-L-glutamate  (cytosol)
   Genes: CCEL_RS10615

9. N2-Acetyl-L-ornithine:L-glutamate N-acetyltransferase, EC 2.3.1.35
   L-Glutamate + N-Acetylornithine <=> Ornithine + N-Acetyl-L-glutamate  (cytosol)
   Genes: CCEL_RS10615

10. Carbamoyl-phosphate:L-ornithine carbamoyltransferase, EC 2.1.3.3
   Ornithine + Carbamoylphosphate => Phosphate + H+ + Citrulline  (cytosol)
   Genes: CCEL_RS14685

11. L-ornithine carboxy-lyase (putrescine-forming), EC 4.1.1.17
   Ornithine + H+ => CO2 + Putrescine  (cytosol)

12. ATP:N-acetyl-L-glutamate 5-phosphotransferase, EC 2.7.2.8
   ATP + N-Acetyl-L-glutamate <=> ADP + n-acetylglutamyl-phosphate  (cytosol)
   Genes: CCEL_RS14665

13. N-acetyl-L-glutamate-5-semialdehyde:NADP+ 5-oxidoreductase (phosphrylating), EC 1.2.1.38
   NADPH + H+ + n-acetylglutamyl-phosphate => NADP + Phosphate + 2-Acetamido-5-oxopentanoate  (cytosol)
   Genes: CCEL_RS14660

14. L-arginine carboxy-lyase (agmatine-forming), EC 4.1.1.19
   L-Arginine + H+ => CO2 + Agmatine  (cytosol)
   Genes: CCEL_RS05610 or CCEL_RS02140

15. Agmatine amidinohydrolase, EC 3.5.3.11
   H2O + Agmatine => Urea + Putrescine  (cytosol)
   Genes: CCEL_RS12335

Subsystem: Arginine and proline metabolism